Leifsonia xyli subsp. xyli str. CTCB07 (ModelSEED/ProjectNotebooks): Pentose and glucuronate interconversions
Organism: Leifsonia xyli subsp. xyli str. CTCB07
5 reactions and 4 genes.
The model file names no subsystems; reactions are grouped by the subsystem or pathway that their identifiers have in BiGG, VMH, KEGG or MetaCyc, so a group may be only a fragment of its pathway.

1. D-Galacturonate ketol-isomerase, EC 5.3.1.12
   D-Galacturonate <-> D-Tagaturonate  (cytosol)
   Genes: peg_936

2. D-Glucuronate ketol-isomerase, EC 5.3.1.12
   Glucuronate <-> D-Fructuronate  (cytosol)
   Genes: peg_936

3. D-Xylose ketol-isomerase, EC 5.3.1.5
   Xylose <-> D-Lyxulose  (cytosol)
   Genes: peg_1381

4. ATP:D-xylulose 5-phosphotransferase, EC 2.7.1.17
   D-Lyxulose + ATP <-> D-Xylulose5-phosphate + ADP  (cytosol)
   Genes: peg_1380

5. UTP:alpha-D-glucose-1-phosphate uridylyltransferase, EC 2.7.7.9
   Glucose-1-phosphate + UTP <-> PPi + UDP-glucose  (cytosol)
   Genes: peg_27